MetaCyc:L-lysine biosynthesis VI in an organism or community that the file does not name
Subsystem of Model Exported from COBRA Toolbox (emilpaulitz/PCM), a genome-scale metabolic model of an organism or community that the file does not name. It holds 7 reactions and 9 genes.

1. ATP:L-aspartate 4-phosphotransferase, EC 2.7.2.4
   Adenosine 5-triphosphate + Aspartate -> Adenosine 5-diphosphate + Aspartyl-4-phosphate  (chloroplast)
   Genes: T459_02076 or T459_21214

2. L-Aspartate-4-semialdehyde:NADP+ oxidoreductase (phosphorylating), EC 1.2.1.11
   NADP+ + Orthophosphate + Aspartate 4-semialdehyde <-> NADPH + H+, proton + Aspartyl-4-phosphate  (chloroplast)

3. LL-2,6-diaminoheptanedioate:2-oxoglutarate aminotransferase, EC 2.6.1.83
   alpha-Ketoglutarate, 2-Oxoglutarate + Diaminopimelate <-> H2O, water + Glutamate + H+, proton + 2,3,4,5-Tetrahydrodipicolinate  (chloroplast)
   Genes: T459_17975

4. DAP aminotransferase, EC 2.6.1.83
   H2O, water + Glutamate + H+, proton + 2,3,4,5-Tetrahydrodipicolinate -> alpha-Ketoglutarate, 2-Oxoglutarate + Diaminopimelate  (chloroplast)
   Genes: T459_17975

5. LL-2,6-Diaminoheptanedioate 2-epimerase, EC 5.1.1.7
   Diaminopimelate <-> meso-Diaminopimelate  (chloroplast)

6. DAP decarboxylase, EC 4.1.1.20
   H+, proton + meso-Diaminopimelate -> CO2, carbon dioxide + Lysine  (chloroplast)
   Genes: T459_00606 or lcl_AYRZ02000001.1_prot_PHT92724.1_606

7. Tetrahydrodipicolinate synthase, EC 4.3.3.7
   Pyruvate + Aspartate 4-semialdehyde -> H2O, water + H+, proton + (2S,4S)-4-Hydroxy-2,3,4,5-tetrahydrodipicolinate  (chloroplast)
   Genes: T459_11717 or T459_26239 or lcl_AYRZ02000004.1_prot_PHT83274.1_661 or lcl_AYRZ02000010.1_prot_PHT71135.1_1637

Genes: T459_02076, T459_21214, T459_17975, T459_11717, T459_26239, lcl_AYRZ02000004.1_prot_PHT83274.1_661, lcl_AYRZ02000010.1_prot_PHT71135.1_1637, T459_00606, lcl_AYRZ02000001.1_prot_PHT92724.1_606